One subsystem of KBase model GCF_000024125.1, a genome-scale metabolic model of Robiginitalea biformata HTCC2501: 5 reactions and 3 genes.
The model file names no subsystems; reactions are grouped by the subsystem or pathway that their identifiers have in BiGG, VMH, KEGG or MetaCyc, so a group may be only a fragment of its pathway.

1. ATP:propanoate adenylyltransferase, EC 6.2.1.1, 6.2.1.17
   PPi + Propionyladenylate -> ATP + Propionate  (cytosol)
   Genes: RB2501_RS09505

2. Propanoate:CoA ligase (ADP-forming), EC 6.2.1.13
   ATP + CoA + Propionate <-> ADP + Phosphate + Propionyl-CoA  (cytosol)
   Genes: RB2501_RS09505

3. propanoyl-CoA:phosphate propanoyltransferase, EC 2.3.1.-, 2.3.1.222, 2.3.1.8
   Phosphate + Propionyl-CoA <-> CoA + Propionyl phosphate  (cytosol)
   Genes: RB2501_RS06175

4. ATP:propanoate phosphotransferase, EC 2.7.2.1, 2.7.2.15
   ATP + Propionate <-> ADP + Propionyl phosphate  (cytosol)
   Genes: RB2501_RS06180

5. Propionyladenylate:CoA propionyltransferase, EC 6.2.1.1, 6.2.1.17
   CoA + Propionyladenylate -> AMP + H+ + Propionyl-CoA  (cytosol)
   Genes: RB2501_RS09505

Genes: RB2501_RS06175, RB2501_RS09505, RB2501_RS06180

Subsystem: Propanoate metabolism